A KEGG organism pathway
Organism: Halomonas sp. GFAJ-1 (Prokaryotes > Bacteria > other Gammaproteobacteria > Halomonas) (part 1 of 8)
The steps and any description are KEGG's general ones. This genome's genes are matched to them by orthology.

[Reaction sequence 1]
(1) Acetyl-[acyl-carrier protein] + Malonyl-[acyl-carrier protein] <=> Acetoacetyl-[acp]. Acetyl-[acyl-carrier protein] + Malonyl-[acyl-carrier protein] <=> Acetoacetyl-[acp] + CO2 + Acyl-carrier protein (R04355, EC 2.3.1.179, 2.3.1.41). Catalysed by 3-oxoacyl-[acyl-carrier-protein] synthase I: BB497_03150; 3-oxoacyl-[acyl-carrier-protein] synthase II: BB497_10865.
(2) Acetoacetyl-[acp] <=> (3R)-3-Hydroxybutanoyl-[acyl-carrier protein]. (3R)-3-Hydroxybutanoyl-[acyl-carrier protein] + NADP+ <=> Acetoacetyl-[acp] + NADPH + H+ (R04533, EC 1.1.1.100). Catalysed by 3-oxoacyl-[acyl-carrier protein] reductase: BB497_02410, fabG (BB497_10855), fabG (BB497_11800).
(3) (3R)-3-Hydroxybutanoyl-[acyl-carrier protein] <=> But-2-enoyl-[acyl-carrier protein]. (3R)-3-Hydroxybutanoyl-[acyl-carrier protein] <=> But-2-enoyl-[acyl-carrier protein] + H2O (R04428, EC 4.2.1.59). Catalysed by 3-hydroxyacyl-[acyl-carrier protein] dehydratase / trans-2-decenoyl-[acyl-carrier protein] isomerase: BB497_03145; 3-hydroxyacyl-[acyl-carrier-protein] dehydratase: BB497_01075.
(4) But-2-enoyl-[acyl-carrier protein] <=> Butyryl-[acp]. Butyryl-[acp] + NAD+ <=> But-2-enoyl-[acyl-carrier protein] + NADH + H+ (R04429, EC 1.3.1.9). Catalysed by enoyl-[acyl-carrier protein] reductase I: BB497_05010; enoyl-[acyl-carrier protein] reductase / trans-2-enoyl-CoA reductase (NAD+): BB497_08060. Alternatively: Butyryl-[acp] + NADP+ <=> But-2-enoyl-[acyl-carrier protein] + NADPH + H+ (R04430, EC 1.3.1.10). Catalysed by enoyl-[acyl-carrier protein] reductase I: BB497_05010.
(5) Butyryl-[acp] + Malonyl-[acyl-carrier protein] <=> 3-Oxohexanoyl-[acp]. Butyryl-[acp] + Malonyl-[acyl-carrier protein] <=> 3-Oxohexanoyl-[acp] + CO2 + Acyl-carrier protein (R04952, EC 2.3.1.179, 2.3.1.41). Catalysed by 3-oxoacyl-[acyl-carrier-protein] synthase I: BB497_03150; 3-oxoacyl-[acyl-carrier-protein] synthase II: BB497_10865.
(6) 3-Oxohexanoyl-[acp] <=> (3R)-3-Hydroxyhexanoyl-[acyl-carrier protein]. (3R)-3-Hydroxyhexanoyl-[acyl-carrier protein] + NADP+ <=> 3-Oxohexanoyl-[acp] + NADPH + H+ (R04953, EC 1.1.1.100). Catalysed by 3-oxoacyl-[acyl-carrier protein] reductase: BB497_02410, fabG.
(7) (3R)-3-Hydroxyhexanoyl-[acyl-carrier protein] <=> trans-Hex-2-enoyl-[acp]. (3R)-3-Hydroxyhexanoyl-[acyl-carrier protein] <=> trans-Hex-2-enoyl-[acp] + H2O (R04954, EC 4.2.1.59). Catalysed by 3-hydroxyacyl-[acyl-carrier protein] dehydratase / trans-2-decenoyl-[acyl-carrier protein] isomerase: BB497_03145; 3-hydroxyacyl-[acyl-carrier-protein] dehydratase: BB497_01075.
(8) trans-Hex-2-enoyl-[acp] <=> Hexanoyl-[acp]. Hexanoyl-[acp] + NAD+ <=> trans-Hex-2-enoyl-[acp] + NADH + H+ (R04955, EC 1.3.1.9). Catalysed by enoyl-[acyl-carrier protein] reductase I: BB497_05010; enoyl-[acyl-carrier protein] reductase / trans-2-enoyl-CoA reductase (NAD+): BB497_08060. Alternatively: Hexanoyl-[acp] + NADP+ <=> trans-Hex-2-enoyl-[acp] + NADPH + H+ (R04956, EC 1.3.1.10). Catalysed by enoyl-[acyl-carrier protein] reductase I: BB497_05010.
(9) Hexanoyl-[acp] + Malonyl-[acyl-carrier protein] <=> 3-Oxooctanoyl-[acp]. Hexanoyl-[acp] + Malonyl-[acyl-carrier protein] <=> 3-Oxooctanoyl-[acp] + CO2 + Acyl-carrier protein (R04957, EC 2.3.1.179, 2.3.1.41). Catalysed by 3-oxoacyl-[acyl-carrier-protein] synthase I: BB497_03150; 3-oxoacyl-[acyl-carrier-protein] synthase II: BB497_10865.
(10) 3-Oxooctanoyl-[acp] <=> (3R)-3-Hydroxyoctanoyl-[acyl-carrier protein]. (3R)-3-Hydroxyoctanoyl-[acyl-carrier protein] + NADP+ <=> 3-Oxooctanoyl-[acp] + NADPH + H+ (R04536, EC 1.1.1.100). Catalysed by 3-oxoacyl-[acyl-carrier protein] reductase: BB497_02410, fabG.
(11) (3R)-3-Hydroxyoctanoyl-[acyl-carrier protein] <=> trans-Oct-2-enoyl-[acp]. (3R)-3-Hydroxyoctanoyl-[acyl-carrier protein] <=> trans-Oct-2-enoyl-[acp] + H2O (R04537, EC 4.2.1.59). Catalysed by 3-hydroxyacyl-[acyl-carrier protein] dehydratase / trans-2-decenoyl-[acyl-carrier protein] isomerase: BB497_03145; 3-hydroxyacyl-[acyl-carrier-protein] dehydratase: BB497_01075.
(12) trans-Oct-2-enoyl-[acp] <=> Octanoyl-[acp]. Octanoyl-[acp] + NAD+ <=> trans-Oct-2-enoyl-[acp] + NADH + H+ (R04958, EC 1.3.1.9). Catalysed by enoyl-[acyl-carrier protein] reductase I: BB497_05010; enoyl-[acyl-carrier protein] reductase / trans-2-enoyl-CoA reductase (NAD+): BB497_08060. Alternatively: Octanoyl-[acp] + NADP+ <=> trans-Oct-2-enoyl-[acp] + NADPH + H+ (R04959, EC 1.3.1.10). Catalysed by enoyl-[acyl-carrier protein] reductase I: BB497_05010.
(13) Octanoyl-[acp] + Malonyl-[acyl-carrier protein] <=> 3-Oxodecanoyl-[acp]. Octanoyl-[acp] + Malonyl-[acyl-carrier protein] <=> 3-Oxodecanoyl-[acp] + CO2 + Acyl-carrier protein (R04960, EC 2.3.1.179, 2.3.1.41). Catalysed by 3-oxoacyl-[acyl-carrier-protein] synthase I: BB497_03150; 3-oxoacyl-[acyl-carrier-protein] synthase II: BB497_10865.
(14) 3-Oxodecanoyl-[acp] <=> (3R)-3-Hydroxydecanoyl-[acyl-carrier protein]. (3R)-3-Hydroxydecanoyl-[acyl-carrier protein] + NADP+ <=> 3-Oxodecanoyl-[acp] + NADPH (R04534, EC 1.1.1.100). Catalysed by 3-oxoacyl-[acyl-carrier protein] reductase: BB497_02410, fabG.
(15) (3R)-3-Hydroxydecanoyl-[acyl-carrier protein] <=> trans-Dec-2-enoyl-[acp]. (3R)-3-Hydroxydecanoyl-[acyl-carrier protein] <=> trans-Dec-2-enoyl-[acp] + H2O (R04535, EC 4.2.1.59). Catalysed by 3-hydroxyacyl-[acyl-carrier protein] dehydratase / trans-2-decenoyl-[acyl-carrier protein] isomerase: BB497_03145; 3-hydroxyacyl-[acyl-carrier-protein] dehydratase: BB497_01075.
(16) trans-Dec-2-enoyl-[acp] <=> Decanoyl-[acp]. Decanoyl-[acp] + NAD+ <=> trans-Dec-2-enoyl-[acp] + NADH + H+ (R04961, EC 1.3.1.9). Catalysed by enoyl-[acyl-carrier protein] reductase I: BB497_05010; enoyl-[acyl-carrier protein] reductase / trans-2-enoyl-CoA reductase (NAD+): BB497_08060. Alternatively: Decanoyl-[acp] + NADP+ <=> trans-Dec-2-enoyl-[acp] + NADPH + H+ (R04962, EC 1.3.1.10). Catalysed by enoyl-[acyl-carrier protein] reductase I: BB497_05010.
(17) Decanoyl-[acp] + Malonyl-[acyl-carrier protein] <=> 3-Oxododecanoyl-[acp]. Decanoyl-[acp] + Malonyl-[acyl-carrier protein] <=> 3-Oxododecanoyl-[acp] + CO2 + Acyl-carrier protein (R04963, EC 2.3.1.179, 2.3.1.41). Catalysed by 3-oxoacyl-[acyl-carrier-protein] synthase I: BB497_03150; 3-oxoacyl-[acyl-carrier-protein] synthase II: BB497_10865.
(18) 3-Oxododecanoyl-[acp] <=> (3R)-3-Hydroxydodecanoyl-[acyl-carrier protein]. (3R)-3-Hydroxydodecanoyl-[acyl-carrier protein] + NADP+ <=> 3-Oxododecanoyl-[acp] + NADPH + H+ (R04964, EC 1.1.1.100). Catalysed by 3-oxoacyl-[acyl-carrier protein] reductase: BB497_02410, fabG.
(19) (3R)-3-Hydroxydodecanoyl-[acyl-carrier protein] <=> trans-Dodec-2-enoyl-[acp]. (3R)-3-Hydroxydodecanoyl-[acyl-carrier protein] <=> trans-Dodec-2-enoyl-[acp] + H2O (R04965, EC 4.2.1.59). Catalysed by 3-hydroxyacyl-[acyl-carrier protein] dehydratase / trans-2-decenoyl-[acyl-carrier protein] isomerase: BB497_03145; 3-hydroxyacyl-[acyl-carrier-protein] dehydratase: BB497_01075.
(20) trans-Dodec-2-enoyl-[acp] <=> Dodecanoyl-[acyl-carrier protein]. Dodecanoyl-[acyl-carrier protein] + NAD+ <=> trans-Dodec-2-enoyl-[acp] + NADH + H+ (R04724, EC 1.3.1.9). Catalysed by enoyl-[acyl-carrier protein] reductase I: BB497_05010; enoyl-[acyl-carrier protein] reductase / trans-2-enoyl-CoA reductase (NAD+): BB497_08060. Alternatively: Dodecanoyl-[acyl-carrier protein] + NADP+ <=> trans-Dodec-2-enoyl-[acp] + NADPH + H+ (R04725, EC 1.3.1.10). Catalysed by enoyl-[acyl-carrier protein] reductase I: BB497_05010.
(21) Dodecanoyl-[acyl-carrier protein] + Malonyl-[acyl-carrier protein] <=> 3-Oxotetradecanoyl-[acp]. Dodecanoyl-[acyl-carrier protein] + Malonyl-[acyl-carrier protein] <=> 3-Oxotetradecanoyl-[acp] + CO2 + Acyl-carrier protein (R04726, EC 2.3.1.179, 2.3.1.41). Catalysed by 3-oxoacyl-[acyl-carrier-protein] synthase I: BB497_03150; 3-oxoacyl-[acyl-carrier-protein] synthase II: BB497_10865.
(22) 3-Oxotetradecanoyl-[acp] <=> (3R)-3-Hydroxytetradecanoyl-[acyl-carrier protein]. (3R)-3-Hydroxytetradecanoyl-[acyl-carrier protein] + NADP+ <=> 3-Oxotetradecanoyl-[acp] + NADPH + H+ (R04566, EC 1.1.1.100). Catalysed by 3-oxoacyl-[acyl-carrier protein] reductase: BB497_02410, fabG.
(23) (3R)-3-Hydroxytetradecanoyl-[acyl-carrier protein] <=> trans-Tetradec-2-enoyl-[acp]. (3R)-3-Hydroxytetradecanoyl-[acyl-carrier protein] <=> trans-Tetradec-2-enoyl-[acp] + H2O (R04568, EC 4.2.1.59). Catalysed by 3-hydroxyacyl-[acyl-carrier protein] dehydratase / trans-2-decenoyl-[acyl-carrier protein] isomerase: BB497_03145; 3-hydroxyacyl-[acyl-carrier-protein] dehydratase: BB497_01075.
(24) trans-Tetradec-2-enoyl-[acp] <=> Tetradecanoyl-[acp]. Tetradecanoyl-[acp] + NAD+ <=> trans-Tetradec-2-enoyl-[acp] + NADH + H+ (R04966, EC 1.3.1.9). Catalysed by enoyl-[acyl-carrier protein] reductase I: BB497_05010; enoyl-[acyl-carrier protein] reductase / trans-2-enoyl-CoA reductase (NAD+): BB497_08060. Alternatively: Tetradecanoyl-[acp] + NADP+ <=> trans-Tetradec-2-enoyl-[acp] + NADPH + H+ (R04967, EC 1.3.1.10). Catalysed by enoyl-[acyl-carrier protein] reductase I: BB497_05010.
(25) Tetradecanoyl-[acp] + Malonyl-[acyl-carrier protein] <=> 3-Oxohexadecanoyl-[acp]. Tetradecanoyl-[acp] + Malonyl-[acyl-carrier protein] <=> 3-Oxohexadecanoyl-[acp] + CO2 + Acyl-carrier protein (R04968, EC 2.3.1.179, 2.3.1.41). Catalysed by 3-oxoacyl-[acyl-carrier-protein] synthase I: BB497_03150; 3-oxoacyl-[acyl-carrier-protein] synthase II: BB497_10865.
(26) 3-Oxohexadecanoyl-[acp] <=> (3R)-3-Hydroxypalmitoyl-[acyl-carrier protein]. (3R)-3-Hydroxypalmitoyl-[acyl-carrier protein] + NADP+ <=> 3-Oxohexadecanoyl-[acp] + NADPH + H+ (R04543, EC 1.1.1.100). Catalysed by 3-oxoacyl-[acyl-carrier protein] reductase: BB497_02410, fabG.
(27) (3R)-3-Hydroxypalmitoyl-[acyl-carrier protein] <=> trans-Hexadec-2-enoyl-[acp]. (3R)-3-Hydroxypalmitoyl-[acyl-carrier protein] <=> trans-Hexadec-2-enoyl-[acp] + H2O (R04544, EC 4.2.1.59). Catalysed by 3-hydroxyacyl-[acyl-carrier protein] dehydratase / trans-2-decenoyl-[acyl-carrier protein] isomerase: BB497_03145; 3-hydroxyacyl-[acyl-carrier-protein] dehydratase: BB497_01075.
(28) trans-Hexadec-2-enoyl-[acp] <=> Hexadecanoyl-[acp]. Hexadecanoyl-[acp] + NAD+ <=> trans-Hexadec-2-enoyl-[acp] + NADH + H+ (R04969, EC 1.3.1.9). Catalysed by enoyl-[acyl-carrier protein] reductase I: BB497_05010; enoyl-[acyl-carrier protein] reductase / trans-2-enoyl-CoA reductase (NAD+): BB497_08060. Alternatively: Hexadecanoyl-[acp] + NADP+ <=> trans-Hexadec-2-enoyl-[acp] + NADPH + H+ (R04970, EC 1.3.1.10). Catalysed by enoyl-[acyl-carrier protein] reductase I: BB497_05010.

[Reaction sequence 2]
(1) Palmitoyl-CoA <=> trans-Hexadec-2-enoyl-CoA. Palmitoyl-CoA + FAD <=> trans-Hexadec-2-enoyl-CoA + FADH2 (R01279, EC 1.3.8.8, 1.3.99.-). Catalysed by long-chain-acyl-CoA dehydrogenase: BB497_14640; acyl-CoA dehydrogenase: fadE (BB497_11470).
(2) trans-Hexadec-2-enoyl-CoA <=> (S)-3-Hydroxyhexadecanoyl-CoA. (S)-3-Hydroxyhexadecanoyl-CoA <=> trans-Hexadec-2-enoyl-CoA + H2O (R04738, EC 4.2.1.17). Catalysed by enoyl-CoA hydratase: BB497_05325; 3-hydroxyacyl-CoA dehydrogenase / enoyl-CoA hydratase / 3-hydroxybutyryl-CoA epimerase / enoyl-CoA isomerase: BB497_14595.
(3) (S)-3-Hydroxyhexadecanoyl-CoA <=> 3-Oxopalmitoyl-CoA. (S)-3-Hydroxyhexadecanoyl-CoA + NAD+ <=> 3-Oxopalmitoyl-CoA + NADH + H+ (R04737, EC 1.1.1.35). Catalysed by 3-hydroxyacyl-CoA dehydrogenase / enoyl-CoA hydratase / 3-hydroxybutyryl-CoA epimerase / enoyl-CoA isomerase: BB497_14595; 3-hydroxyacyl-CoA dehydrogenase: BB497_12930.
(4) 3-Oxopalmitoyl-CoA <=> Tetradecanoyl-CoA + Acetyl-CoA. Tetradecanoyl-CoA + Acetyl-CoA <=> CoA + 3-Oxopalmitoyl-CoA (R03991, EC 2.3.1.16). Catalysed by acetyl-CoA acyltransferase: fadA (BB497_14590).
(5) Tetradecanoyl-CoA <=> trans-Tetradec-2-enoyl-CoA. Tetradecanoyl-CoA + FAD <=> trans-Tetradec-2-enoyl-CoA + FADH2 (R03990, EC 1.3.8.8, 1.3.99.-). Catalysed by long-chain-acyl-CoA dehydrogenase: BB497_14640; acyl-CoA dehydrogenase: fadE.
(6) trans-Tetradec-2-enoyl-CoA <=> (S)-3-Hydroxytetradecanoyl-CoA. (S)-3-Hydroxytetradecanoyl-CoA <=> trans-Tetradec-2-enoyl-CoA + H2O (R04740, EC 4.2.1.17). Catalysed by enoyl-CoA hydratase: BB497_05325; 3-hydroxyacyl-CoA dehydrogenase / enoyl-CoA hydratase / 3-hydroxybutyryl-CoA epimerase / enoyl-CoA isomerase: BB497_14595.
(7) (S)-3-Hydroxytetradecanoyl-CoA <=> 3-Oxotetradecanoyl-CoA. (S)-3-Hydroxytetradecanoyl-CoA + NAD+ <=> 3-Oxotetradecanoyl-CoA + NADH (R04739, EC 1.1.1.35). Catalysed by 3-hydroxyacyl-CoA dehydrogenase / enoyl-CoA hydratase / 3-hydroxybutyryl-CoA epimerase / enoyl-CoA isomerase: BB497_14595; 3-hydroxyacyl-CoA dehydrogenase: BB497_12930.
(8) 3-Oxotetradecanoyl-CoA <=> Lauroyl-CoA + Acetyl-CoA. Lauroyl-CoA + Acetyl-CoA <=> CoA + 3-Oxotetradecanoyl-CoA (R03858, EC 2.3.1.16). Catalysed by acetyl-CoA acyltransferase: fadA.
(9) Lauroyl-CoA <=> 2-trans-Dodecenoyl-CoA. Lauroyl-CoA + FAD <=> 2-trans-Dodecenoyl-CoA + FADH2 (R03857, EC 1.3.8.8, 1.3.99.-). Catalysed by long-chain-acyl-CoA dehydrogenase: BB497_14640; acyl-CoA dehydrogenase: fadE.
(10) 2-trans-Dodecenoyl-CoA <=> (S)-3-Hydroxydodecanoyl-CoA. (S)-3-Hydroxydodecanoyl-CoA <=> 2-trans-Dodecenoyl-CoA + H2O (R04170, EC 4.2.1.17). Catalysed by enoyl-CoA hydratase: BB497_05325; 3-hydroxyacyl-CoA dehydrogenase / enoyl-CoA hydratase / 3-hydroxybutyryl-CoA epimerase / enoyl-CoA isomerase: BB497_14595.
(11) (S)-3-Hydroxydodecanoyl-CoA <=> 3-Oxododecanoyl-CoA. (S)-3-Hydroxydodecanoyl-CoA + NAD+ <=> 3-Oxododecanoyl-CoA + NADH + H+ (R04741, EC 1.1.1.35). Catalysed by 3-hydroxyacyl-CoA dehydrogenase / enoyl-CoA hydratase / 3-hydroxybutyryl-CoA epimerase / enoyl-CoA isomerase: BB497_14595; 3-hydroxyacyl-CoA dehydrogenase: BB497_12930.
(12) 3-Oxododecanoyl-CoA <=> Decanoyl-CoA + Acetyl-CoA. Decanoyl-CoA + Acetyl-CoA <=> CoA + 3-Oxododecanoyl-CoA (R04742, EC 2.3.1.16). Catalysed by acetyl-CoA acyltransferase: fadA.
(13) Decanoyl-CoA <=> trans-Dec-2-enoyl-CoA. Decanoyl-CoA + FAD <=> trans-Dec-2-enoyl-CoA + FADH2 (R04754, EC 1.3.8.8, 1.3.99.-). Catalysed by long-chain-acyl-CoA dehydrogenase: BB497_14640; acyl-CoA dehydrogenase: fadE.
(14) trans-Dec-2-enoyl-CoA <=> (S)-Hydroxydecanoyl-CoA. (S)-Hydroxydecanoyl-CoA <=> trans-Dec-2-enoyl-CoA + H2O (R04744, EC 4.2.1.17). Catalysed by enoyl-CoA hydratase: BB497_05325; 3-hydroxyacyl-CoA dehydrogenase / enoyl-CoA hydratase / 3-hydroxybutyryl-CoA epimerase / enoyl-CoA isomerase: BB497_14595.
(15) (S)-Hydroxydecanoyl-CoA <=> 3-Oxodecanoyl-CoA. (S)-Hydroxydecanoyl-CoA + NAD+ <=> 3-Oxodecanoyl-CoA + NADH + H+ (R04743, EC 1.1.1.35). Catalysed by 3-hydroxyacyl-CoA dehydrogenase: BB497_12930.
(16) 3-Oxodecanoyl-CoA <=> Octanoyl-CoA + Acetyl-CoA. Octanoyl-CoA + Acetyl-CoA <=> CoA + 3-Oxodecanoyl-CoA (R03778, EC 2.3.1.16). Catalysed by acetyl-CoA acyltransferase: fadA.
(17) Octanoyl-CoA <=> trans-Oct-2-enoyl-CoA. Octanoyl-CoA + FAD <=> trans-Oct-2-enoyl-CoA + FADH2 (R03777, EC 1.3.8.8, 1.3.99.-). Catalysed by long-chain-acyl-CoA dehydrogenase: BB497_14640; acyl-CoA dehydrogenase: fadE.
(18) trans-Oct-2-enoyl-CoA <=> (S)-3-Hydroxyoctanoyl-CoA. (S)-3-Hydroxyoctanoyl-CoA <=> trans-Oct-2-enoyl-CoA + H2O (R04746, EC 4.2.1.17). Catalysed by enoyl-CoA hydratase: BB497_05325; 3-hydroxyacyl-CoA dehydrogenase / enoyl-CoA hydratase / 3-hydroxybutyryl-CoA epimerase / enoyl-CoA isomerase: BB497_14595.
(19) (S)-3-Hydroxyoctanoyl-CoA <=> 3-Oxooctanoyl-CoA. (S)-3-Hydroxyoctanoyl-CoA + NAD+ <=> 3-Oxooctanoyl-CoA + NADH + H+ (R04745, EC 1.1.1.35). Catalysed by 3-hydroxyacyl-CoA dehydrogenase / enoyl-CoA hydratase / 3-hydroxybutyryl-CoA epimerase / enoyl-CoA isomerase: BB497_14595; 3-hydroxyacyl-CoA dehydrogenase: BB497_12930.
(20) 3-Oxooctanoyl-CoA <=> Hexanoyl-CoA + Acetyl-CoA. Hexanoyl-CoA + Acetyl-CoA <=> CoA + 3-Oxooctanoyl-CoA (R04747, EC 2.3.1.16). Catalysed by acetyl-CoA acyltransferase: fadA.
(21) Hexanoyl-CoA <=> trans-Hex-2-enoyl-CoA. Hexanoyl-CoA + FAD <=> trans-Hex-2-enoyl-CoA + FADH2 (R04751, EC 1.3.8.8, 1.3.99.-). Catalysed by long-chain-acyl-CoA dehydrogenase: BB497_14640; acyl-CoA dehydrogenase: fadE.
(22) trans-Hex-2-enoyl-CoA <=> (S)-Hydroxyhexanoyl-CoA. (S)-Hydroxyhexanoyl-CoA <=> trans-Hex-2-enoyl-CoA + H2O (R04749, EC 4.2.1.17). Catalysed by enoyl-CoA hydratase: BB497_05325; 3-hydroxyacyl-CoA dehydrogenase / enoyl-CoA hydratase / 3-hydroxybutyryl-CoA epimerase / enoyl-CoA isomerase: BB497_14595.
(23) (S)-Hydroxyhexanoyl-CoA <=> 3-Oxohexanoyl-CoA. (S)-Hydroxyhexanoyl-CoA + NAD+ <=> 3-Oxohexanoyl-CoA + NADH + H+ (R04748, EC 1.1.1.35). Catalysed by 3-hydroxyacyl-CoA dehydrogenase / enoyl-CoA hydratase / 3-hydroxybutyryl-CoA epimerase / enoyl-CoA isomerase: BB497_14595; 3-hydroxyacyl-CoA dehydrogenase: BB497_12930.
(24) 3-Oxohexanoyl-CoA <=> Butanoyl-CoA + Acetyl-CoA. Acetyl-CoA + Butanoyl-CoA <=> CoA + 3-Oxohexanoyl-CoA (R01177, EC 2.3.1.16, 2.3.1.9). Catalysed by acetyl-CoA C-acetyltransferase: BB497_06125, BB497_14635, BB497_14735; acetyl-CoA acyltransferase: fadA.
(25) Butanoyl-CoA <=> Crotonoyl-CoA. Butanoyl-CoA + FAD <=> FADH2 + Crotonoyl-CoA (R01175, EC 1.3.99.-). Catalysed by acyl-CoA dehydrogenase: fadE.
(26) Crotonoyl-CoA <=> (S)-3-Hydroxybutanoyl-CoA. (S)-3-Hydroxybutanoyl-CoA <=> Crotonoyl-CoA + H2O (R03026, EC 4.2.1.150, 4.2.1.17). Catalysed by enoyl-CoA hydratase: BB497_05325; short-chain-enoyl-CoA hydratase: BB497_08220, BB497_11390; 3-hydroxyacyl-CoA dehydrogenase / enoyl-CoA hydratase / 3-hydroxybutyryl-CoA epimerase / enoyl-CoA isomerase: BB497_14595.
(27) (S)-3-Hydroxybutanoyl-CoA <=> Acetoacetyl-CoA. (S)-3-Hydroxybutanoyl-CoA + NAD+ <=> Acetoacetyl-CoA + NADH + H+ (R01975, EC 1.1.1.35). Catalysed by 3-hydroxyacyl-CoA dehydrogenase / enoyl-CoA hydratase / 3-hydroxybutyryl-CoA epimerase / enoyl-CoA isomerase: BB497_14595; 3-hydroxyacyl-CoA dehydrogenase: BB497_12930.
(28) Acetoacetyl-CoA <=> Acetyl-CoA. 2 Acetyl-CoA <=> CoA + Acetoacetyl-CoA (R00238, EC 2.3.1.16, 2.3.1.9). Catalysed by acetyl-CoA C-acetyltransferase: BB497_06125, BB497_14635, BB497_14735; acetyl-CoA acyltransferase: fadA.

[Reaction sequence 3]
(1) Acetyl-CoA + Oxaloacetate <=> Citrate. Citrate + CoA <=> Acetyl-CoA + H2O + Oxaloacetate (R00351, EC 2.3.3.1, 2.3.3.5). Catalysed by citrate synthase: BB497_08450; 2-methylcitrate synthase: BB497_15005.
(2) Citrate <=> Isocitrate. Citrate <=> cis-Aconitate + H2O (R01325, EC 4.2.1.3). Catalysed by aconitate hydratase 2 / 2-methylisocitrate dehydratase: BB497_13385; aconitate hydratase A / 2-methylisocitrate dehydratase: BB497_02125. Then: Isocitrate <=> cis-Aconitate + H2O (R01900, EC 4.2.1.3). Catalysed by aconitate hydratase 2 / 2-methylisocitrate dehydratase: BB497_13385; aconitate hydratase A / 2-methylisocitrate dehydratase: BB497_02125. Alternatively: Citrate <=> Isocitrate (R01324, EC 4.2.1.3). Catalysed by aconitate hydratase 2 / 2-methylisocitrate dehydratase: BB497_13385; aconitate hydratase A / 2-methylisocitrate dehydratase: BB497_02125.
(3) Isocitrate <=> 2-Oxoglutarate. Isocitrate + NADP+ <=> Oxalosuccinate + NADPH + H+ (R01899, EC 1.1.1.42). Catalysed by isocitrate dehydrogenase: BB497_08675. Then: Oxalosuccinate <=> 2-Oxoglutarate + CO2 (R00268, EC 1.1.1.42). Catalysed by isocitrate dehydrogenase: BB497_08675. Alternatively: Isocitrate + NADP+ <=> 2-Oxoglutarate + CO2 + NADPH + H+ (R00267, EC 1.1.1.42). Catalysed by isocitrate dehydrogenase: BB497_08675. Alternatively: Isocitrate + NAD+ <=> 2-Oxoglutarate + CO2 + NADH + H+ (R00709, EC 1.1.1.41). Catalysed by isocitrate dehydrogenase (NAD+): BB497_16425.
(4) 2-Oxoglutarate + Enzyme N6-(lipoyl)lysine => [Dihydrolipoyllysine-residue succinyltransferase] S-succinyldihydrolipoyllysine. 2-Oxoglutarate + Thiamin diphosphate <=> 3-Carboxy-1-hydroxypropyl-ThPP + CO2 (R00621, EC 1.2.4.2). Catalysed by 2-oxoglutarate dehydrogenase E1 component: BB497_08475. Then: 3-Carboxy-1-hydroxypropyl-ThPP + Enzyme N6-(lipoyl)lysine <=> [Dihydrolipoyllysine-residue succinyltransferase] S-succinyldihydrolipoyllysine + Thiamin diphosphate (R03316, EC 1.2.4.2). Catalysed by 2-oxoglutarate dehydrogenase E1 component: BB497_08475. Alternatively: 2-Oxoglutarate + Enzyme N6-(lipoyl)lysine <=> [Dihydrolipoyllysine-residue succinyltransferase] S-succinyldihydrolipoyllysine + CO2 (R01700, EC 1.2.4.2). Catalysed by 2-oxoglutarate dehydrogenase E1 component: BB497_08475.
(5) [Dihydrolipoyllysine-residue succinyltransferase] S-succinyldihydrolipoyllysine => Succinyl-CoA + Enzyme N6-(dihydrolipoyl)lysine. Succinyl-CoA + Enzyme N6-(dihydrolipoyl)lysine <=> CoA + [Dihydrolipoyllysine-residue succinyltransferase] S-succinyldihydrolipoyllysine (R02570, EC 2.3.1.61). Catalysed by 2-oxoglutarate dehydrogenase E2 component (dihydrolipoamide succinyltransferase): BB497_08480.
(6) Enzyme N6-(dihydrolipoyl)lysine <=> Enzyme N6-(lipoyl)lysine. Enzyme N6-(dihydrolipoyl)lysine + NAD+ <=> Enzyme N6-(lipoyl)lysine + NADH + H+ (R07618, EC 1.8.1.4). Catalysed by dihydrolipoyl dehydrogenase: BB497_05110, BB497_08485.
(7) Succinyl-CoA <=> Succinate. ATP + Succinate + CoA <=> ADP + Orthophosphate + Succinyl-CoA (R00405, EC 6.2.1.5). Catalysed by succinyl-CoA synthetase alpha subunit: BB497_08495; succinyl-CoA synthetase beta subunit: BB497_08490.
(8) Succinate <=> Fumarate. Quinone + Succinate <=> Hydroquinone + Fumarate (R02164, EC 1.3.5.1). Catalysed by succinate dehydrogenase flavoprotein subunit: BB497_08465; succinate dehydrogenase iron-sulfur subunit: BB497_08470; succinate dehydrogenase cytochrome b subunit: BB497_08455; succinate dehydrogenase membrane anchor subunit: BB497_08460; succinate dehydrogenase flavoprotein subunit: BB497_05795; succinate dehydrogenase iron-sulfur subunit: BB497_05800; succinate dehydrogenase subunit C: BB497_05805; succinate dehydrogenase subunit D: BB497_05810.
(9) Fumarate <=> (S)-Malate. (S)-Malate <=> Fumarate + H2O (R01082, EC 4.2.1.2). Catalysed by fumarate hydratase, class I: BB497_12330; fumarate hydratase, class II: aspA (BB497_13535).
(10) (S)-Malate <=> Oxaloacetate. (S)-Malate + NAD+ <=> Oxaloacetate + NADH + H+ (R00342, EC 1.1.1.37). Catalysed by malate dehydrogenase: BB497_09380.

[Reaction sequence 4]
(1) Pyruvate <=> (S)-2-Acetolactate. (S)-2-Acetolactate + CO2 <=> 2 Pyruvate (R00226, EC 2.2.1.6). Catalysed by acetolactate synthase I/II/III large subunit: BB497_02065, BB497_06085; acetolactate synthase I/III small subunit: BB497_02060.
(2) (S)-2-Acetolactate <=> 3-Hydroxy-3-methyl-2-oxobutanoic acid (R05071, EC 1.1.1.86). Catalysed by ketol-acid reductoisomerase: BB497_02050.
(3) 3-Hydroxy-3-methyl-2-oxobutanoic acid => (R)-2,3-Dihydroxy-3-methylbutanoate. (R)-2,3-Dihydroxy-3-methylbutanoate + NADP+ <=> 3-Hydroxy-3-methyl-2-oxobutanoic acid + NADPH + H+ (R04440, EC 1.1.1.86). Catalysed by ketol-acid reductoisomerase: BB497_02050.
Alternative to steps 2-3: (S)-2-Acetolactate => (R)-2,3-Dihydroxy-3-methylbutanoate. (R)-2,3-Dihydroxy-3-methylbutanoate + NADP+ <=> (S)-2-Acetolactate + NADPH + H+ (R04439, EC 1.1.1.86). Catalysed by ketol-acid reductoisomerase: BB497_02050.
(4) (R)-2,3-Dihydroxy-3-methylbutanoate <=> 3-Methyl-2-oxobutanoic acid. (R)-2,3-Dihydroxy-3-methylbutanoate <=> 3-Methyl-2-oxobutanoic acid + H2O (R04441, EC 4.2.1.9). Catalysed by dihydroxy-acid dehydratase: BB497_15140, BB497_15745.
(5) 3-Methyl-2-oxobutanoic acid <=> L-Valine. L-Valine + 2-Oxoglutarate <=> 3-Methyl-2-oxobutanoic acid + L-Glutamate (R01214, EC 2.6.1.42). Catalysed by branched-chain amino acid aminotransferase: BB497_00890.
(6) New starting compound: 2-Oxobutanoate <=> (S)-2-Aceto-2-hydroxybutanoate. Pyruvate + 2-Oxobutanoate <=> (S)-2-Aceto-2-hydroxybutanoate + CO2 (R08648, EC 2.2.1.6). Catalysed by acetolactate synthase I/II/III large subunit: BB497_02065, BB497_06085; acetolactate synthase I/III small subunit: BB497_02060.
(7) (S)-2-Aceto-2-hydroxybutanoate <=> (R)-3-Hydroxy-3-methyl-2-oxopentanoate (R05069, EC 1.1.1.86). Catalysed by ketol-acid reductoisomerase: BB497_02050.
(8) (R)-3-Hydroxy-3-methyl-2-oxopentanoate => (R)-2,3-Dihydroxy-3-methylpentanoate. (R)-2,3-Dihydroxy-3-methylpentanoate + NADP+ <=> (R)-3-Hydroxy-3-methyl-2-oxopentanoate + NADPH + H+ (R05068, EC 1.1.1.86). Catalysed by ketol-acid reductoisomerase: BB497_02050.
(9) (R)-2,3-Dihydroxy-3-methylpentanoate <=> (S)-3-Methyl-2-oxopentanoic acid. (R)-2,3-Dihydroxy-3-methylpentanoate <=> (S)-3-Methyl-2-oxopentanoic acid + H2O (R05070, EC 4.2.1.9). Catalysed by dihydroxy-acid dehydratase: BB497_15140, BB497_15745.
(10) (S)-3-Methyl-2-oxopentanoic acid <=> L-Isoleucine. L-Isoleucine + 2-Oxoglutarate <=> (S)-3-Methyl-2-oxopentanoic acid + L-Glutamate (R02199, EC 2.6.1.42). Catalysed by branched-chain amino acid aminotransferase: BB497_00890.

[Reaction sequence 5]
(1) 5-Phospho-alpha-D-ribose 1-diphosphate + L-Glutamine <=> 5-Phosphoribosylamine. 5-Phosphoribosylamine + Diphosphate + L-Glutamate <=> L-Glutamine + 5-Phospho-alpha-D-ribose 1-diphosphate + H2O (R01072, EC 2.4.2.14). Catalysed by amidophosphoribosyltransferase: BB497_13625.
(2) 5-Phosphoribosylamine <=> 5'-Phosphoribosylglycinamide. ATP + 5-Phosphoribosylamine + Glycine <=> ADP + Orthophosphate + 5'-Phosphoribosylglycinamide (R04144, EC 6.3.4.13). Catalysed by phosphoribosylamine---glycine ligase: BB497_15390.
(3) 5'-Phosphoribosylglycinamide <=> 5'-Phosphoribosyl-N-formylglycinamide. 10-Formyltetrahydrofolate + 5'-Phosphoribosylglycinamide <=> Tetrahydrofolate + 5'-Phosphoribosyl-N-formylglycinamide (R04325, EC 2.1.2.2). Catalysed by phosphoribosylglycinamide formyltransferase 1: BB497_13560.
(4) 5'-Phosphoribosyl-N-formylglycinamide <=> 2-(Formamido)-N1-(5'-phosphoribosyl)acetamidine. ATP + 5'-Phosphoribosyl-N-formylglycinamide + L-Glutamine + H2O <=> ADP + Orthophosphate + 2-(Formamido)-N1-(5'-phosphoribosyl)acetamidine + L-Glutamate (R04463, EC 6.3.5.3). Catalysed by phosphoribosylformylglycinamidine synthase: BB497_06705.
(5) 2-(Formamido)-N1-(5'-phosphoribosyl)acetamidine <=> Aminoimidazole ribotide. ATP + 2-(Formamido)-N1-(5'-phosphoribosyl)acetamidine <=> ADP + Orthophosphate + Aminoimidazole ribotide (R04208, EC 6.3.3.1). Catalysed by phosphoribosylformylglycinamidine cyclo-ligase: BB497_13555.
(6) Aminoimidazole ribotide <=> 5-Carboxyamino-1-(5-phospho-D-ribosyl)imidazole. ATP + Aminoimidazole ribotide + HCO3- <=> ADP + Orthophosphate + 5-Carboxyamino-1-(5-phospho-D-ribosyl)imidazole (R07404, EC 6.3.4.18). Catalysed by 5-(carboxyamino)imidazole ribonucleotide synthase: BB497_15710.
(7) 5-Carboxyamino-1-(5-phospho-D-ribosyl)imidazole <=> 1-(5-Phospho-D-ribosyl)-5-amino-4-imidazolecarboxylate (R07405, EC 5.4.99.18). Catalysed by 5-(carboxyamino)imidazole ribonucleotide mutase: BB497_15715.
(8) 1-(5-Phospho-D-ribosyl)-5-amino-4-imidazolecarboxylate <=> 1-(5'-Phosphoribosyl)-5-amino-4-(N-succinocarboxamide)-imidazole. ATP + 1-(5-Phospho-D-ribosyl)-5-amino-4-imidazolecarboxylate + L-Aspartate <=> ADP + Orthophosphate + 1-(5'-Phosphoribosyl)-5-amino-4-(N-succinocarboxamide)-imidazole (R04591, EC 6.3.2.6). Catalysed by phosphoribosylaminoimidazole-succinocarboxamide synthase: BB497_06780.
(9) 1-(5'-Phosphoribosyl)-5-amino-4-(N-succinocarboxamide)-imidazole <=> 1-(5'-Phosphoribosyl)-5-amino-4-imidazolecarboxamide. 1-(5'-Phosphoribosyl)-5-amino-4-(N-succinocarboxamide)-imidazole <=> Fumarate + 1-(5'-Phosphoribosyl)-5-amino-4-imidazolecarboxamide (R04559, EC 4.3.2.2). Catalysed by adenylosuccinate lyase: BB497_08650.
(10) 1-(5'-Phosphoribosyl)-5-amino-4-imidazolecarboxamide <=> 1-(5'-Phosphoribosyl)-5-formamido-4-imidazolecarboxamide. 10-Formyltetrahydrofolate + 1-(5'-Phosphoribosyl)-5-amino-4-imidazolecarboxamide <=> Tetrahydrofolate + 1-(5'-Phosphoribosyl)-5-formamido-4-imidazolecarboxamide (R04560, EC 2.1.2.3). Catalysed by phosphoribosylaminoimidazolecarboxamide formyltransferase / IMP cyclohydrolase: BB497_11845.
(11) 1-(5'-Phosphoribosyl)-5-formamido-4-imidazolecarboxamide <=> IMP. IMP + H2O <=> 1-(5'-Phosphoribosyl)-5-formamido-4-imidazolecarboxamide (R01127, EC 3.5.4.10). Catalysed by phosphoribosylaminoimidazolecarboxamide formyltransferase / IMP cyclohydrolase: BB497_11845.

[Reaction sequence 6]
(1) L-Glutamate <=> L-Glutamyl-tRNA(Glu). tRNA(Glu) + L-Glutamate + ATP <=> L-Glutamyl-tRNA(Glu) + Diphosphate + AMP (R05578, EC 6.1.1.17). Catalysed by glutamyl-tRNA synthetase: BB497_08430.
(2) L-Glutamyl-tRNA(Glu) <=> (S)-4-Amino-5-oxopentanoate. L-Glutamyl-tRNA(Glu) + NADPH + H+ <=> (S)-4-Amino-5-oxopentanoate + tRNA(Glu) + NADP+ (R04109, EC 1.2.1.70). Catalysed by glutamyl-tRNA reductase: BB497_09145.

The pathway described above: Metabolic pathways - Halomonas sp. GFAJ-1
KEGG pathway hag01100
Class: Pathway map
